# Cardiolipin Biosynthesis CL(14:0/16:1(9Z)/20:2(11Z,14Z)/18:1(9Z)) (SMP0274607)

Organism: Mus musculus
Category: Metabolite Pathway / Metabolic

## Description
Cardiolipin (CL) is an important component of the inner mitochondrial membrane where it constitutes about 20% of the total lipid composition. It is essential for the optimal function of numerous enzymes that are involved in mitochondrial energy metabolism (Wikipedia). Cardiolipin biosynthesis occurs mainly in the mitochondria, but there also exists an alternative synthesis route for CDP-diacylglycerol that takes place in the endoplasmic reticulum. This second route may supplement this pathway. All membrane-localized enzymes are coloured dark green in the image. First, dihydroxyacetone phosphate (or glycerone phosphate) from glycolysis is used by the cytosolic enzyme glycerol-3-phosphate dehydrogenase [NAD(+)] to synthesize sn-glycerol 3-phosphate. Second, the mitochondrial outer membrane enzyme glycerol-3-phosphate acyltransferase esterifies an acyl-group to the sn-1 position of sn-glycerol 3-phosphate to form 1-acyl-sn-glycerol 3-phosphate (lysophosphatidic acid or LPA). Third, the enzyme 1-acyl-sn-glycerol-3-phosphate acyltransferase converts LPA into phosphatidic acid (PA or 1,2-diacyl-sn-glycerol 3-phosphate) by esterifying an acyl-group to the sn-2 position of the glycerol backbone. PA is then transferred to the inner mitochondrial membrane to continue cardiolipin synthesis. Fourth, magnesium-dependent phosphatidate cytidylyltransferase catalyzes the conversion of PA into CDP-diacylglycerol. Fifth, CDP-diacylglycerol--glycerol-3-phosphate 3-phosphatidyltransferase synthesizes phosphatidylglycerophosphate (PGP). Sixth, phosphatidylglycerophosphatase and protein-tyrosine phosphatase dephosphorylates PGP to form phosphatidylglycerol (PG). Last, cardiolipin synthase catalyzes the synthesis of cardiolipin by transferring a phosphatidyl group from a second CDP-diacylglycerol to PG. It requires a divalent metal cation cofactor.

## Reactions among these elements
1. Dihydroxyacetone phosphate + NADH => Glycerol 3-phosphate + NAD; catalyst: Glycerol-3-phosphate dehydrogenase [NAD(+)], cytoplasmic (Gpd1)
2. CDP-DG(14:0/16:1(9Z)) + Glycerol 3-phosphate => PGP(14:0/16:1(9Z)) + Cytidine monophosphate; catalyst: CDP-diacylglycerol--glycerol-3-phosphate 3-phosphatidyltransferase, mitochondrial
3. Tetradecanoyl-CoA  + Glycerol 3-phosphate => Coenzyme A + LysoPA(14:0/0:0); catalyst: Glycerol-3-phosphate acyltransferase (Gpam), glycerol-3-phosphate acyltransferase
4. LysoPA(14:0/0:0) + Palmitoleyl-CoA => Coenzyme A + PA(14:0/16:1(9Z)); catalyst: 1-Acyl-sn-glycerol-3-phosphate acyltransferase epsilon

## Proteins
Glycerol-3-phosphate dehydrogenase [NAD(+)], cytoplasmic (Gpd1, P13707); Glycerol-3-phosphate dehydrogenase [NAD(+)], cytoplasmic (Gpd1, Q5DTS5); 1-Acyl-sn-glycerol-3-phosphate acyltransferase epsilon (Agpat5, Q9D1E8); 1-acyl-sn-glycerol-3-phosphate acyltransferase epsilon (Agpat5, Q8CGN6); Phosphatidate cytidylyltransferase 2 (Cds2, Q99L43); Phosphatidate cytidylyltransferase 2 (Cds2, Q6NSU1); CDP-diacylglycerol--glycerol-3-phosphate 3-phosphatidyltransferase, mitochondrial (Pgs1, Q8BHF7); CDP-diacylglycerol--glycerol-3-phosphate 3-phosphatidyltransferase, mitochondrial (Pgs1, Q8R4R7); Phosphatidylglycerophosphatase and protein-tyrosine phosphatase 1 (Ptpmt1, Q66GT5); Phosphatidylglycerophosphatase and protein-tyrosine phosphatase 1 (Ptpmt1, Q9D622); Glycerol-3-phosphate acyltransferase; Cardiolipin synthase

## Genes in the diagram
Gpam, Crls1

## Metabolites
CDP-DG(14:0/16:1(9Z)); Coenzyme A; Cytidine monophosphate; Cytidine triphosphate; Dihydroxyacetone phosphate; Glycerol 3-phosphate; Hydrogen Ion; LysoPA(14:0/0:0); NAD; NADH; PA(14:0/16:1(9Z)); Palmitoleyl-CoA; PG(16:0/16:0); PGP(14:0/16:1(9Z)); Phosphate; Pyrophosphate; Tetradecanoyl-CoA ; Water

## References
PMID 3027100, PMID 3755721, PMID 3015943, PMID 1721057, PMID 16682971, PMID 16141072